# Fatty acid metabolism - Brucella sp. BO3
KEGG pathway brub01212
Organism: Brucella sp. BO3 (Prokaryotes > Bacteria > Alphaproteobacteria > Brucella)
Derived from the reference map by orthology, which does not show that the pathway is active here.
Only part of this genome's gene assignments is listed here.
Class: Pathway map

Fatty acid biosynthesis, elongation (module M00083, complete in this genome):
1) Acetyl-[acyl-carrier protein] + Malonyl-[acyl-carrier protein] => Acetoacetyl-[acp]. Acetyl-[acyl-carrier protein] + Malonyl-[acyl-carrier protein] <=> Acetoacetyl-[acp] + CO2 + Acyl-carrier protein (R04355, EC 2.3.1.179, 2.3.1.41). Catalysed by 3-oxoacyl-[acyl-carrier-protein] synthase I: fabB (GRI33_10575); 3-oxoacyl-[acyl-carrier-protein] synthase II: fabF (GRI33_02225).
2) Acetoacetyl-[acp] => (3R)-3-Hydroxybutanoyl-[acyl-carrier protein]. (3R)-3-Hydroxybutanoyl-[acyl-carrier protein] + NADP+ <=> Acetoacetyl-[acp] + NADPH + H+ (R04533, EC 1.1.1.100). Catalysed by 3-oxoacyl-[acyl-carrier protein] reductase: fabG (GRI33_02210), GRI33_13440.
3) (3R)-3-Hydroxybutanoyl-[acyl-carrier protein] => But-2-enoyl-[acyl-carrier protein]. (3R)-3-Hydroxybutanoyl-[acyl-carrier protein] <=> But-2-enoyl-[acyl-carrier protein] + H2O (R04428, EC 4.2.1.59). Catalysed by 3-hydroxyacyl-[acyl-carrier protein] dehydratase / trans-2-decenoyl-[acyl-carrier protein] isomerase: fabA (GRI33_10580); 3-hydroxyacyl-[acyl-carrier-protein] dehydratase: fabZ (GRI33_05285).
4) But-2-enoyl-[acyl-carrier protein] => Butyryl-[acp]. Butyryl-[acp] + NAD+ <=> But-2-enoyl-[acyl-carrier protein] + NADH + H+ (R04429, EC 1.3.1.9). Catalysed by enoyl-[acyl-carrier protein] reductase I: fabI (GRI33_02040), fabI (GRI33_10570). Alternatively: Butyryl-[acp] + NADP+ <=> But-2-enoyl-[acyl-carrier protein] + NADPH + H+ (R04430, EC 1.3.1.10). Catalysed by enoyl-[acyl-carrier protein] reductase I: fabI.
5) Butyryl-[acp] + Malonyl-[acyl-carrier protein] => 3-Oxohexanoyl-[acp]. Butyryl-[acp] + Malonyl-[acyl-carrier protein] <=> 3-Oxohexanoyl-[acp] + CO2 + Acyl-carrier protein (R04952, EC 2.3.1.179, 2.3.1.41). Catalysed by 3-oxoacyl-[acyl-carrier-protein] synthase I: fabB; 3-oxoacyl-[acyl-carrier-protein] synthase II: fabF.
6) 3-Oxohexanoyl-[acp] => (3R)-3-Hydroxyhexanoyl-[acyl-carrier protein]. (3R)-3-Hydroxyhexanoyl-[acyl-carrier protein] + NADP+ <=> 3-Oxohexanoyl-[acp] + NADPH + H+ (R04953, EC 1.1.1.100). Catalysed by 3-oxoacyl-[acyl-carrier protein] reductase: fabG, GRI33_13440.
7) (3R)-3-Hydroxyhexanoyl-[acyl-carrier protein] => trans-Hex-2-enoyl-[acp]. (3R)-3-Hydroxyhexanoyl-[acyl-carrier protein] <=> trans-Hex-2-enoyl-[acp] + H2O (R04954, EC 4.2.1.59). Catalysed by 3-hydroxyacyl-[acyl-carrier protein] dehydratase / trans-2-decenoyl-[acyl-carrier protein] isomerase: fabA; 3-hydroxyacyl-[acyl-carrier-protein] dehydratase: fabZ.
8) trans-Hex-2-enoyl-[acp] => Hexanoyl-[acp]. Hexanoyl-[acp] + NAD+ <=> trans-Hex-2-enoyl-[acp] + NADH + H+ (R04955, EC 1.3.1.9). Catalysed by enoyl-[acyl-carrier protein] reductase I: fabI. Alternatively: Hexanoyl-[acp] + NADP+ <=> trans-Hex-2-enoyl-[acp] + NADPH + H+ (R04956, EC 1.3.1.10). Catalysed by enoyl-[acyl-carrier protein] reductase I: fabI.
9) Hexanoyl-[acp] + Malonyl-[acyl-carrier protein] => 3-Oxooctanoyl-[acp]. Hexanoyl-[acp] + Malonyl-[acyl-carrier protein] <=> 3-Oxooctanoyl-[acp] + CO2 + Acyl-carrier protein (R04957, EC 2.3.1.179, 2.3.1.41). Catalysed by 3-oxoacyl-[acyl-carrier-protein] synthase I: fabB; 3-oxoacyl-[acyl-carrier-protein] synthase II: fabF.
10) 3-Oxooctanoyl-[acp] => (3R)-3-Hydroxyoctanoyl-[acyl-carrier protein]. (3R)-3-Hydroxyoctanoyl-[acyl-carrier protein] + NADP+ <=> 3-Oxooctanoyl-[acp] + NADPH + H+ (R04536, EC 1.1.1.100). Catalysed by 3-oxoacyl-[acyl-carrier protein] reductase: fabG, GRI33_13440.
11) (3R)-3-Hydroxyoctanoyl-[acyl-carrier protein] => trans-Oct-2-enoyl-[acp]. (3R)-3-Hydroxyoctanoyl-[acyl-carrier protein] <=> trans-Oct-2-enoyl-[acp] + H2O (R04537, EC 4.2.1.59). Catalysed by 3-hydroxyacyl-[acyl-carrier protein] dehydratase / trans-2-decenoyl-[acyl-carrier protein] isomerase: fabA; 3-hydroxyacyl-[acyl-carrier-protein] dehydratase: fabZ.
12) trans-Oct-2-enoyl-[acp] => Octanoyl-[acp]. Octanoyl-[acp] + NAD+ <=> trans-Oct-2-enoyl-[acp] + NADH + H+ (R04958, EC 1.3.1.9). Catalysed by enoyl-[acyl-carrier protein] reductase I: fabI. Alternatively: Octanoyl-[acp] + NADP+ <=> trans-Oct-2-enoyl-[acp] + NADPH + H+ (R04959, EC 1.3.1.10). Catalysed by enoyl-[acyl-carrier protein] reductase I: fabI.
13) Octanoyl-[acp] + Malonyl-[acyl-carrier protein] => 3-Oxodecanoyl-[acp]. Octanoyl-[acp] + Malonyl-[acyl-carrier protein] <=> 3-Oxodecanoyl-[acp] + CO2 + Acyl-carrier protein (R04960, EC 2.3.1.179, 2.3.1.41). Catalysed by 3-oxoacyl-[acyl-carrier-protein] synthase I: fabB; 3-oxoacyl-[acyl-carrier-protein] synthase II: fabF.
14) 3-Oxodecanoyl-[acp] => (3R)-3-Hydroxydecanoyl-[acyl-carrier protein]. (3R)-3-Hydroxydecanoyl-[acyl-carrier protein] + NADP+ <=> 3-Oxodecanoyl-[acp] + NADPH (R04534, EC 1.1.1.100). Catalysed by 3-oxoacyl-[acyl-carrier protein] reductase: fabG, GRI33_13440.
15) (3R)-3-Hydroxydecanoyl-[acyl-carrier protein] => trans-Dec-2-enoyl-[acp]. (3R)-3-Hydroxydecanoyl-[acyl-carrier protein] <=> trans-Dec-2-enoyl-[acp] + H2O (R04535, EC 4.2.1.59). Catalysed by 3-hydroxyacyl-[acyl-carrier protein] dehydratase / trans-2-decenoyl-[acyl-carrier protein] isomerase: fabA; 3-hydroxyacyl-[acyl-carrier-protein] dehydratase: fabZ.
16) trans-Dec-2-enoyl-[acp] => Decanoyl-[acp]. Decanoyl-[acp] + NAD+ <=> trans-Dec-2-enoyl-[acp] + NADH + H+ (R04961, EC 1.3.1.9). Catalysed by enoyl-[acyl-carrier protein] reductase I: fabI. Alternatively: Decanoyl-[acp] + NADP+ <=> trans-Dec-2-enoyl-[acp] + NADPH + H+ (R04962, EC 1.3.1.10). Catalysed by enoyl-[acyl-carrier protein] reductase I: fabI.
17) Decanoyl-[acp] + Malonyl-[acyl-carrier protein] => 3-Oxododecanoyl-[acp]. Decanoyl-[acp] + Malonyl-[acyl-carrier protein] <=> 3-Oxododecanoyl-[acp] + CO2 + Acyl-carrier protein (R04963, EC 2.3.1.179, 2.3.1.41). Catalysed by 3-oxoacyl-[acyl-carrier-protein] synthase I: fabB; 3-oxoacyl-[acyl-carrier-protein] synthase II: fabF.
18) 3-Oxododecanoyl-[acp] => (3R)-3-Hydroxydodecanoyl-[acyl-carrier protein]. (3R)-3-Hydroxydodecanoyl-[acyl-carrier protein] + NADP+ <=> 3-Oxododecanoyl-[acp] + NADPH + H+ (R04964, EC 1.1.1.100). Catalysed by 3-oxoacyl-[acyl-carrier protein] reductase: fabG, GRI33_13440.
19) (3R)-3-Hydroxydodecanoyl-[acyl-carrier protein] => trans-Dodec-2-enoyl-[acp]. (3R)-3-Hydroxydodecanoyl-[acyl-carrier protein] <=> trans-Dodec-2-enoyl-[acp] + H2O (R04965, EC 4.2.1.59). Catalysed by 3-hydroxyacyl-[acyl-carrier protein] dehydratase / trans-2-decenoyl-[acyl-carrier protein] isomerase: fabA; 3-hydroxyacyl-[acyl-carrier-protein] dehydratase: fabZ.
20) trans-Dodec-2-enoyl-[acp] => Dodecanoyl-[acyl-carrier protein]. Dodecanoyl-[acyl-carrier protein] + NAD+ <=> trans-Dodec-2-enoyl-[acp] + NADH + H+ (R04724, EC 1.3.1.9). Catalysed by enoyl-[acyl-carrier protein] reductase I: fabI. Alternatively: Dodecanoyl-[acyl-carrier protein] + NADP+ <=> trans-Dodec-2-enoyl-[acp] + NADPH + H+ (R04725, EC 1.3.1.10). Catalysed by enoyl-[acyl-carrier protein] reductase I: fabI.
21) Dodecanoyl-[acyl-carrier protein] + Malonyl-[acyl-carrier protein] => 3-Oxotetradecanoyl-[acp]. Dodecanoyl-[acyl-carrier protein] + Malonyl-[acyl-carrier protein] <=> 3-Oxotetradecanoyl-[acp] + CO2 + Acyl-carrier protein (R04726, EC 2.3.1.179, 2.3.1.41). Catalysed by 3-oxoacyl-[acyl-carrier-protein] synthase I: fabB; 3-oxoacyl-[acyl-carrier-protein] synthase II: fabF.
22) 3-Oxotetradecanoyl-[acp] => (3R)-3-Hydroxytetradecanoyl-[acyl-carrier protein]. (3R)-3-Hydroxytetradecanoyl-[acyl-carrier protein] + NADP+ <=> 3-Oxotetradecanoyl-[acp] + NADPH + H+ (R04566, EC 1.1.1.100). Catalysed by 3-oxoacyl-[acyl-carrier protein] reductase: fabG, GRI33_13440.
23) (3R)-3-Hydroxytetradecanoyl-[acyl-carrier protein] => trans-Tetradec-2-enoyl-[acp]. (3R)-3-Hydroxytetradecanoyl-[acyl-carrier protein] <=> trans-Tetradec-2-enoyl-[acp] + H2O (R04568, EC 4.2.1.59). Catalysed by 3-hydroxyacyl-[acyl-carrier protein] dehydratase / trans-2-decenoyl-[acyl-carrier protein] isomerase: fabA; 3-hydroxyacyl-[acyl-carrier-protein] dehydratase: fabZ.
24) trans-Tetradec-2-enoyl-[acp] => Tetradecanoyl-[acp]. Tetradecanoyl-[acp] + NAD+ <=> trans-Tetradec-2-enoyl-[acp] + NADH + H+ (R04966, EC 1.3.1.9). Catalysed by enoyl-[acyl-carrier protein] reductase I: fabI. Alternatively: Tetradecanoyl-[acp] + NADP+ <=> trans-Tetradec-2-enoyl-[acp] + NADPH + H+ (R04967, EC 1.3.1.10). Catalysed by enoyl-[acyl-carrier protein] reductase I: fabI.
25) Tetradecanoyl-[acp] + Malonyl-[acyl-carrier protein] => 3-Oxohexadecanoyl-[acp]. Tetradecanoyl-[acp] + Malonyl-[acyl-carrier protein] <=> 3-Oxohexadecanoyl-[acp] + CO2 + Acyl-carrier protein (R04968, EC 2.3.1.179, 2.3.1.41). Catalysed by 3-oxoacyl-[acyl-carrier-protein] synthase I: fabB; 3-oxoacyl-[acyl-carrier-protein] synthase II: fabF.
26) 3-Oxohexadecanoyl-[acp] => (3R)-3-Hydroxypalmitoyl-[acyl-carrier protein]. (3R)-3-Hydroxypalmitoyl-[acyl-carrier protein] + NADP+ <=> 3-Oxohexadecanoyl-[acp] + NADPH + H+ (R04543, EC 1.1.1.100). Catalysed by 3-oxoacyl-[acyl-carrier protein] reductase: fabG, GRI33_13440.
27) (3R)-3-Hydroxypalmitoyl-[acyl-carrier protein] => trans-Hexadec-2-enoyl-[acp]. (3R)-3-Hydroxypalmitoyl-[acyl-carrier protein] <=> trans-Hexadec-2-enoyl-[acp] + H2O (R04544, EC 4.2.1.59). Catalysed by 3-hydroxyacyl-[acyl-carrier protein] dehydratase / trans-2-decenoyl-[acyl-carrier protein] isomerase: fabA; 3-hydroxyacyl-[acyl-carrier-protein] dehydratase: fabZ.
28) trans-Hexadec-2-enoyl-[acp] => Hexadecanoyl-[acp]. Hexadecanoyl-[acp] + NAD+ <=> trans-Hexadec-2-enoyl-[acp] + NADH + H+ (R04969, EC 1.3.1.9). Catalysed by enoyl-[acyl-carrier protein] reductase I: fabI. Alternatively: Hexadecanoyl-[acp] + NADP+ <=> trans-Hexadec-2-enoyl-[acp] + NADPH + H+ (R04970, EC 1.3.1.10). Catalysed by enoyl-[acyl-carrier protein] reductase I: fabI.

Further reactions:
- trans-Hexadec-2-enoyl-CoA <=> (S)-3-Hydroxyhexadecanoyl-CoA. (S)-3-Hydroxyhexadecanoyl-CoA <=> trans-Hexadec-2-enoyl-CoA + H2O (R04738, EC 4.2.1.17). Catalysed by enoyl-CoA hydratase: GRI33_12795.
- trans-Tetradec-2-enoyl-CoA <=> (S)-3-Hydroxytetradecanoyl-CoA. (S)-3-Hydroxytetradecanoyl-CoA <=> trans-Tetradec-2-enoyl-CoA + H2O (R04740, EC 4.2.1.17). Catalysed by enoyl-CoA hydratase: GRI33_12795.
- 2-trans-Dodecenoyl-CoA <=> (S)-3-Hydroxydodecanoyl-CoA. (S)-3-Hydroxydodecanoyl-CoA <=> 2-trans-Dodecenoyl-CoA + H2O (R04170, EC 4.2.1.17). Catalysed by enoyl-CoA hydratase: GRI33_12795.
- trans-Dec-2-enoyl-CoA <=> (S)-Hydroxydecanoyl-CoA. (S)-Hydroxydecanoyl-CoA <=> trans-Dec-2-enoyl-CoA + H2O (R04744, EC 4.2.1.17). Catalysed by enoyl-CoA hydratase: GRI33_12795.
- trans-Oct-2-enoyl-CoA <=> (S)-3-Hydroxyoctanoyl-CoA. (S)-3-Hydroxyoctanoyl-CoA <=> trans-Oct-2-enoyl-CoA + H2O (R04746, EC 4.2.1.17). Catalysed by enoyl-CoA hydratase: GRI33_12795.
- trans-Hex-2-enoyl-CoA <=> (S)-Hydroxyhexanoyl-CoA. (S)-Hydroxyhexanoyl-CoA <=> trans-Hex-2-enoyl-CoA + H2O (R04749, EC 4.2.1.17). Catalysed by enoyl-CoA hydratase: GRI33_12795.
- 3-Oxohexanoyl-CoA <=> Butanoyl-CoA + Acetyl-CoA. Acetyl-CoA + Butanoyl-CoA <=> CoA + 3-Oxohexanoyl-CoA (R01177, EC 2.3.1.9). Catalysed by acetyl-CoA C-acetyltransferase: GRI33_13350, GRI33_14915.
- Crotonoyl-CoA <=> (S)-3-Hydroxybutanoyl-CoA. (S)-3-Hydroxybutanoyl-CoA <=> Crotonoyl-CoA + H2O (R03026, EC 4.2.1.17). Catalysed by enoyl-CoA hydratase: GRI33_12795.
- Acetoacetyl-CoA <=> Acetyl-CoA. 2 Acetyl-CoA <=> CoA + Acetoacetyl-CoA (R00238, EC 2.3.1.9). Catalysed by acetyl-CoA C-acetyltransferase: GRI33_13350, GRI33_14915.
- Acetyl-CoA => Malonyl-CoA. ATP + Acetyl-CoA + HCO3- <=> ADP + Orthophosphate + Malonyl-CoA (R00742, EC 6.4.1.2). Catalysed by acetyl-CoA carboxylase, biotin carboxylase subunit: accC (GRI33_04175); acetyl-CoA carboxylase carboxyl transferase subunit alpha: GRI33_09945.
- Malonyl-CoA => Malonyl-[acyl-carrier protein]. Malonyl-CoA + Acyl-carrier protein <=> CoA + Malonyl-[acyl-carrier protein] (R01626, EC 2.3.1.39). Catalysed by [acyl-carrier-protein] S-malonyltransferase: fabD (GRI33_02205).
- Hexadecanoic acid => Palmitoyl-CoA. ATP + Hexadecanoic acid + CoA <=> AMP + Palmitoyl-CoA + Diphosphate (R01280, EC 6.2.1.3). Catalysed by long-chain-fatty-acid---CoA ligase: GRI33_01475.
- Hexadecanoyl-[acp] => 3-Oxostearoyl-[acp]. Hexadecanoyl-[acp] + Malonyl-[acyl-carrier protein] <=> 3-Oxostearoyl-[acp] + Acyl-carrier protein + CO2 (R07762, EC 2.3.1.179, 2.3.1.41). Catalysed by 3-oxoacyl-[acyl-carrier-protein] synthase I: fabB; 3-oxoacyl-[acyl-carrier-protein] synthase II: fabF.
- 3-Oxostearoyl-[acp] => (3R)-3-Hydroxyoctadecanoyl-[acyl-carrier protein]. 3-Oxostearoyl-[acp] + NADPH + H+ <=> (3R)-3-Hydroxyoctadecanoyl-[acyl-carrier protein] + NADP+ (R07763, EC 1.1.1.100). Catalysed by 3-oxoacyl-[acyl-carrier protein] reductase: fabG, GRI33_13440.
- (3R)-3-Hydroxyoctadecanoyl-[acyl-carrier protein] => (2E)-Octadecenoyl-[acp]. (3R)-3-Hydroxyoctadecanoyl-[acyl-carrier protein] <=> (2E)-Octadecenoyl-[acp] + H2O (R07764, EC 2.3.1.-, 4.2.1.-). Catalysed by 3-hydroxyacyl-[acyl-carrier-protein] dehydratase: fabZ.
- (2E)-Octadecenoyl-[acp] => Octadecanoyl-[acyl-carrier protein]. (2E)-Octadecenoyl-[acp] + NADH + H+ <=> Octadecanoyl-[acyl-carrier protein] + NAD+ (R07765, EC 1.3.1.9). Catalysed by enoyl-[acyl-carrier protein] reductase I: fabI.

Modules complete in this genome:
- beta-Oxidation, acyl-CoA synthesis (M00086)
- Fatty acid biosynthesis, elongation (M00083)
